One subsystem of Path2Models BMID000000142796, a genome-scale metabolic model of Campylobacter jejuni subsp. jejuni NCTC 11168-BN148: 1 reaction and 2 genes.
The model assigns no subsystems; reactions are grouped by the KEGG pathway of their KEGG reaction, so a group may be only a fragment of its pathway. Arrows are two-way because the pipeline did not curate directions.

reaction | equation | compartment | EC | gene rule | PMID
R03966 | (3E)-2-oxohex-3-enedioate <-> (3E)-2-oxohex-3-enedioate | intracellular | 5.3.2.-, 5.3.2.6 | BN148_0270 or BN148_1255 | -

Genes: BN148_0270, BN148_1255

Subsystem: Dioxin degradation